KBase model GCF_000195295.1: Riboflavin metabolism
Organism: Desulfobacca acetoxidans DSM 11109
9 reactions and 4 genes.
The model file names no subsystems; reactions are grouped by the subsystem or pathway that their identifiers have in BiGG, VMH, KEGG or MetaCyc, so a group may be only a fragment of its pathway.

- D-Ribulose5-phosphate => Formate + H+ + 3-4-dihydroxy-2-butanone4-phosphate in the cytosol. D-ribulose 5-phosphate formate-lyase (L-3,4-dihydroxybutan-2-one 4-phosphate-forming) (EC 4.1.99.12), encoded by DESAC_RS13000.
- 4--1-D-Ribitylamino-5-aminouracil + 3-4-dihydroxy-2-butanone4-phosphate <=> 2 H2O + Phosphate + H+ + 6-7-Dimethyl-8--1-D-ribityllumazine in the cytosol. 5-amino-6-(D-ribitylamino)uracil butanedionetransferase (EC 2.5.1.78), encoded by DESAC_RS12995.
- H+ + 2 6-7-Dimethyl-8--1-D-ribityllumazine => Riboflavin + 4--1-D-Ribitylamino-5-aminouracil in the cytosol. 6,7-Dimethyl-8-(1-D-ribityl)lumazine:6,7-dimethyl-8-(1-D-ribityl)lumazine 2,3-butanediyltransferase (EC 2.5.1.9), no gene assigned.
- ATP + Riboflavin <=> ADP + FMN + H+ in the cytosol. ATP:riboflavin 5'-phosphotransferase (EC 2.7.1.26), encoded by DESAC_RS11365.
- ATP + FMN => PPi + FAD in the cytosol. ATP:FMN adenylyltransferase (EC 2.7.7.2), encoded by DESAC_RS11365.
- 3 H2O + GTP => PPi + Formate + 3 H+ + 2,5-Diamino-6-(5'-phosphoribosylamino)-4-pyrimidineone in the cytosol. GTP 7,8-8,9-dihydrolase (diphosphate-forming) (EC 3.5.4.25), encoded by DESAC_RS13000.
- H2O + H+ + 2,5-Diamino-6-(5'-phosphoribosylamino)-4-pyrimidineone => NH3 + 5-Amino-6--5-phosphoribosylaminouracil in the cytosol. 2,5-Diamino-6-hydroxy-4-(5-phosphoribosylamino)-pyrimidine 2-aminohydrolase (EC 3.5.4.26), encoded by DESAC_RS02775.
- NADP + 5-Amino-6--5-phosphoribitylaminouracil <=> NADPH + H+ + 5-Amino-6--5-phosphoribosylaminouracil in the cytosol. 5-amino-6-(5-phosphoribitylamino)uracil:NADP+ 1'-oxidoreductase (EC 1.1.1.193), encoded by DESAC_RS02775.
- H2O + 5-Amino-6--5-phosphoribitylaminouracil => Phosphate + 4--1-D-Ribitylamino-5-aminouracil in the cytosol. pyrimidine phosphatase (EC 3.1.3.-, 3.1.3.104), no gene assigned.

Genes: DESAC_RS13000, DESAC_RS11365, DESAC_RS12995, DESAC_RS02775